AGORA2 Bacillus atrophaeus 1942: Aminosugar metabolism
Organism: Bacillus atrophaeus 1942
15 reactions and 30 genes.

1. Phosphoacetylglucosamine Mutase, EC 5.4.2.3
   N-acetyl-D-glucosamine 6-phosphate(2-) <-> N-Acetyl-D-glucosamine 1-phosphate  (cytosol)
   Genes: WP_003325569.1 or BATR1942_RS09490

2. UDP-N-Acetylglucosamine Diphosphorylase, EC 2.7.7.23
   N-Acetyl-D-glucosamine 1-phosphate + H+ + UTP -> Diphosphate + UDP-N-acetyl-alpha-D-glucosamine(2-)  (cytosol)
   Genes: 720555.4.3853_5_4.peg

3. UDP-N-acetylglucosamine 2-epimerase, EC 5.1.3.14
   UDP-N-acetyl-alpha-D-glucosamine(2-) <-> UDP-N-acetyl-D-mannosamine  (cytosol)
   Genes: BATR1942_RS15075 or WP_003326696.1

4. beta-1,4-N-acetylmannosaminyltransferase, EC 2.4.1.187
   UDP-N-acetyl-D-mannosamine + Undecaprenyl diphospho N-acetyl-glucosamine <-> N-Acetyl-beta-D-mannosaminyl-1,4-N-acetyl-D- glucosaminyldiphosphoundecaprenol + H+ + UDP  (cytosol)
   Genes: BATR1942_RS19040 or WP_003326686.1 or BATR1942_RS15110

5. UDP-N-acetyl-D-glucosamine 2-epimerase (Hydrolysis), EC 3.2.1.183, 5.1.3.14, 5.1.3.7
   H2O + UDP-N-acetyl-alpha-D-glucosamine(2-) <-> N-acetyl-D-mannosamine + H+ + UDP  (cytosol)
   Genes: BATR1942_RS15075 or WP_003326696.1

6. N-acetylneuraminate synthase, EC 2.5.1.56, 4.1.3.19
   N-acetyl-D-mannosamine + H2O + Phosphoenolpyruvate -> N-acetylneuraminate + phosphate  (cytosol)
   Genes: BATR1942_RS15565 or WP_003324954.1

7. UDP-N-Acetylglucosamine 4-Epimerase, EC 5.1.3.7
   UDP-N-acetyl-alpha-D-glucosamine(2-) <-> UDP-N-acetyl-D-galactosamine(2-)  (cytosol)
   Genes: WP_003326317.1 or BATR1942_RS02365 or BATR1942_RS15540 or BATR1942_RS16660

8. UDP-N-acetylglucosamine 1-carboxyvinyltransferase (EC 2.5.1.7)
   Phosphoenolpyruvate + UDP-N-acetyl-alpha-D-glucosamine(2-) <-> phosphate + UDP-N-acetyl-3-O-(1-carboxyvinyl)-D-glucosamine  (cytosol)
   Genes: BATR1942_RS15825 or murA or AAHT65_RS04425 or BATR1942_RS15655

9. N-Acetylneuraminate 9-Phosphate Pyruvate-Lyase (Pyruvate-Phosphorylating), EC 2.5.1.57
   N-acetyl-D-mannosamine 6-phosphate(2-) + H2O + Phosphoenolpyruvate -> N-Acetylneuraminate 9-phosphate + phosphate  (cytosol)
   Genes: WP_003324954.1

10. N-Acetylglucosamine-6-Phosphate Deacetylase, EC 3.5.1.25
   N-acetyl-D-glucosamine 6-phosphate(2-) + H2O -> Acetate + D-Glucosamine 6-phosphate  (cytosol)
   Genes: BATR1942_RS14760 or WP_003326767.1

11. Glucosamine-6-Phosphate Deaminase, EC 3.5.99.6
   D-Glucosamine 6-phosphate + H2O -> D-Fructose 6-phosphate + Ammonium  (cytosol)
   Genes: BATR1942_RS14765 or BATR1942_RS19140 or WP_003326766.1 or WP_003327947.1

12. Glutamine-Fructose-6-Phosphate Transaminase, EC 2.6.1.16
   D-Fructose 6-phosphate + L-glutamine -> D-Glucosamine 6-phosphate + L-glutamate  (cytosol)
   Genes: 720555.4.3994.peg or 720555.4.4002.peg

13. Hexosaminidase, EC 3.2.1.52
   N,N-diacetylchitobiose + H2O <-> 2 N-acetyl-D-glucosamine  (cytosol)
   Genes: BATR1942_RS18780

14. CDPglucose 4,6-hydro-lyase, EC 4.2.1.45
   CDPglucose -> CDP-4-dehydro-6-deoxy-D-glucose + H2O  (cytosol)
   Genes: BATR1942_RS01185 or (WP_013390703.1 or BATR1942_RS16960)

15. UDPglucosamine 4-epimerase
   UDP-glucosamine <-> UDP-galactosamine  (cytosol)
   Genes: BATR1942_RS15540 or BATR1942_RS16660 or BATR1942_RS02365 or WP_003326317.1

Genes: WP_003325569.1, BATR1942_RS09490, WP_003324954.1, BATR1942_RS15565, BATR1942_RS14760, WP_003326767.1, BATR1942_RS18780, BATR1942_RS01185, WP_013390703.1, BATR1942_RS16960, BATR1942_RS15540, BATR1942_RS16660, BATR1942_RS02365, WP_003326317.1, BATR1942_RS14765, BATR1942_RS19140, WP_003326766.1, WP_003327947.1, 720555.4.3994.peg, 720555.4.4002.peg, BATR1942_RS19040, WP_003326686.1, BATR1942_RS15110, BATR1942_RS15075, WP_003326696.1, BATR1942_RS15825, murA, AAHT65_RS04425, BATR1942_RS15655, 720555.4.3853_5_4.peg